Model Exported from COBRA Toolbox (emilpaulitz/PCM): lipid remodeling, cold stress
Organism: an organism or community that the file does not name
7 reactions.

reaction | equation | compartment | EC | gene rule | PMID
phytyl ester synthase | [FA0706] 16:0-acp [Hexadecanoyl-[acyl-carrier-protein]] [chloroplast] + [GL0201] DG(16:0/16:0) [chloroplastMembrane] => holo-[acyl-carrier-protein] [chloroplast] + [GL0301] TG(16:0/16:0/16:0) [plastoglobuli] | several | 2.3.1.- | - | -
phytyl ester synthase | [FA0706] 18:0-acp [Stearoyl-(acyl-carrier-protein)] [chloroplast] + [GL0201] DG(18:1(9Z)/16:0), prokaryotic [chloroplastMembrane] => holo-[acyl-carrier-protein] [chloroplast] + [GL0301] TG(18:1(9Z)/16:0/18:0) [plastoglobuli] | several | 2.3.1.- | - | -
galactolipid galactosyltransferase | [GL0501] MGDG(16:2(7Z,10Z)/16:3(7Z,10Z,13Z)) + [GL0501] MGDG(18:2(9Z,12Z)_18:3(9Z,12Z,15Z)) => [GL0201] DG(18:2(9Z,12Z)_18:3(9Z,12Z,15Z)) + [GL0501] DGDG(16:2(7Z,10Z)/16:3(7Z,10Z,13Z)) | chloroplastMembrane | 2.4.1.184 | - | -
phytyl ester synthase | [FA0706] 18:0-acp [Stearoyl-(acyl-carrier-protein)] [chloroplast] + [GL0201] DG(18:2(9Z,12Z)_18:3(9Z,12Z,15Z)) [chloroplastMembrane] => holo-[acyl-carrier-protein] [chloroplast] + [GL0301] TG(18:2(9Z,12Z)/18:3(9Z,12Z,15Z)/18:0) [plastoglobuli] | several | 2.3.1.- | - | -
galactolipid galactosyltransferase | [GL0501] MGDG(18:1(9Z)/18:2(9Z,12Z)) + [GL0501] MGDG(18:3(9Z,12Z,15Z)/16:3(7Z,10Z,13Z)), prokaryotic => [GL0501] DGDG(18:1(9Z)_18:2(9Z,12Z)) + [GL0201] DG(18:3(9Z,12Z,15Z)/16:3(7Z,10Z,13Z)), prokaryotic | chloroplastMembrane | 2.4.1.184 | - | -
phytyl ester synthase | [FA0706] 16:0-acp [Hexadecanoyl-[acyl-carrier-protein]] [chloroplast] + [GL0201] DG(18:3(9Z,12Z,15Z)/16:3(7Z,10Z,13Z)), prokaryotic [chloroplastMembrane] => holo-[acyl-carrier-protein] [chloroplast] + [GL0301] TG(16:0_16:3(7Z,10Z,13Z)_18:3(9Z,12Z,15Z)) [plastoglobuli] | several | 2.3.1.- | - | -
galactolipid galactosyltransferase | [GL0501] MGDG(18:2(9Z,12Z)/18:2(9Z,12Z)) + [GL0501] MGDG(18:3(9Z,12Z,15Z)/16:3(7Z,10Z,13Z)), prokaryotic => [GL0201] DG(18:2(9Z,12Z)/18:2(9Z,12Z)) + [GL0501] DGDG(18:3(9Z,12Z,15Z)/16:3(7Z,10Z,13Z)), prokaryotic | chloroplastMembrane | 2.4.1.184 | - | -